TCA cycle VI (Helicobacter) in an organism or community that the file does not name
Subsystem of miBC2022_Adlercreutzia_murintestinalis_DSM112345-draft (thh32/MiMiC2), a genome-scale metabolic model of an organism or community that the file does not name. It holds 15 reactions and 3 genes.

1. acetyl-CoA:oxaloacetate C-acetyltransferase (thioester-hydrolysing), EC 2.3.3.16, 2.3.3.1, 4.1.3.7
   H2O + Oxaloacetate + Acetyl-CoA → H+ + CoA + Citrate  (cytosol)
   Genes: NODE_9_length_89187_cov_16.602491_17504_16206

2. citrate hydroxymutase, EC 4.2.1.3, 4.2.1.4
   Citrate ⇌ Isocitrate  (cytosol)
   Genes: NODE_9_length_89187_cov_16.602491_2284_4914

3. Isocitrate:NADP+ oxidoreductase (decarboxylating), EC 1.1.1.42
   NADP + Isocitrate → CO2 + 2-Oxoglutarate + NADPH  (cytosol)
   Genes: NODE_9_length_89187_cov_16.602491_915_1952

4. Isocitrate:NADP+ oxidoreductase (decarboxylating), EC 1.1.1.42
   NADP + Isocitrate ⇌ H+ + NADPH + Oxalosuccinate  (cytosol)
   Genes: NODE_9_length_89187_cov_16.602491_915_1952

5. oxalosuccinate carboxy-lyase (2-oxoglutarate-forming), EC 1.1.1.42
   H+ + Oxalosuccinate → CO2 + 2-Oxoglutarate  (cytosol)
   Genes: NODE_9_length_89187_cov_16.602491_915_1952

6. Isocitrate:NADP+ oxidoreductase, EC 1.1.1.42
   NADP + D-threo-Isocitric acid ⇌ H+ + NADPH + Oxalosuccinate  (cytosol)
   Genes: NODE_9_length_89187_cov_16.602491_915_1952

7. Isocitrate:NADP+ oxidoreductase, EC 1.1.1.42
   NADP + D-erythro-Isocitric acid ⇌ H+ + NADPH + Oxalosuccinate  (cytosol)
   Genes: NODE_9_length_89187_cov_16.602491_915_1952

8. isocitrate hydro-lyase (cis-aconitate-forming), EC 4.2.1.3, 4.2.1.4
   Isocitrate ⇌ H2O + cis-Aconitate  (cytosol)
   Genes: NODE_9_length_89187_cov_16.602491_2284_4914

9. citrate hydro-lyase (cis-aconitate-forming), EC 4.2.1.3, 4.2.1.4
   Citrate ⇌ H2O + cis-Aconitate  (cytosol)
   Genes: NODE_9_length_89187_cov_16.602491_2284_4914

10. isocitrate hydro-lyase (cis-aconitate-forming), EC 4.2.1.3, 4.2.1.4
   D-threo-Isocitric acid ⇌ H2O + cis-Aconitate  (cytosol)
   Genes: NODE_9_length_89187_cov_16.602491_2284_4914

11. isocitrate hydro-lyase (cis-aconitate-forming), EC 4.2.1.3, 4.2.1.4
   D-erythro-Isocitric acid ⇌ H2O + cis-Aconitate  (cytosol)
   Genes: NODE_9_length_89187_cov_16.602491_2284_4914

12. citrate hydroxymutase, EC 4.2.1.3, 4.2.1.4
   Citrate ⇌ D-threo-Isocitric acid  (cytosol)
   Genes: NODE_9_length_89187_cov_16.602491_2284_4914

13. Isocitrate:NADP+ oxidoreductase (decarboxylating), EC 1.1.1.42
   NADP + D-threo-Isocitric acid → CO2 + 2-Oxoglutarate + NADPH  (cytosol)
   Genes: NODE_9_length_89187_cov_16.602491_915_1952

14. citrate hydroxymutase, EC 4.2.1.3, 4.2.1.4
   Citrate ⇌ D-erythro-Isocitric acid  (cytosol)
   Genes: NODE_9_length_89187_cov_16.602491_2284_4914

15. Isocitrate:NADP+ oxidoreductase (decarboxylating), EC 1.1.1.42
   NADP + D-erythro-Isocitric acid → CO2 + 2-Oxoglutarate + NADPH  (cytosol)
   Genes: NODE_9_length_89187_cov_16.602491_915_1952

Genes: NODE_9_length_89187_cov_16.602491_915_1952, NODE_9_length_89187_cov_16.602491_17504_16206, NODE_9_length_89187_cov_16.602491_2284_4914